Glyoxylate and dicarboxylate metabolism in [Clostridium] aminophilum
Subsystem of [Clostridium]_aminophilum_RFS29_SEED_model (elenagasl/regolith-fertilization-models), a genome-scale metabolic model of [Clostridium] aminophilum. It holds 6 reactions and 8 genes.
The model file names no subsystems; reactions are grouped by the subsystem or pathway that their identifiers have in BiGG, VMH, KEGG or MetaCyc, so a group may be only a fragment of its pathway.

1. (3R)-3-Hydroxybutanoyl-CoA hydro-lyase, EC 4.2.1.55
   (R)-3-Hydroxybutanoyl-CoA ⇌ H2O + Crotonyl-CoA  (cytosol_0)
   Genes: fig|1526.33.peg.2402 or fig|1526.33.peg.46

2. R tartrate hydro lyase oxaloacetate forming, EC 4.2.1.32
   Tartrate → H2O + Oxaloacetate  (cytosol_0)
   Genes: fig|1526.33.peg.891 or fig|1526.33.peg.890

3. Oxalate:CoA ligase (AMP-forming), EC 6.2.1.8
   ATP + CoA + Oxalate ⇌ PPi + AMP + Oxalyl-CoA  (cytosol_0)
   Genes: fig|1526.33.peg.1288

4. glycine synthase, EC 1.4.4.2, 1.8.1.4, 2.1.2.10
   NAD + Glycine + Tetrahydrofolate ⇌ NADH + CO2 + NH3 + 5-10-Methylenetetrahydrofolate  (cytosol_0)
   Genes: fig|1526.33.peg.2111

5. 4 hydroxy 2 oxoglutarate glyoxylate lyase pyruvate forming, EC 4.1.3.16, 4.1.3.42
   4-Hydroxy-2-oxoglutarate ⇌ Pyruvate + Glyoxalate  (cytosol_0)
   Genes: (fig|1526.33.peg.1849 and fig|1526.33.peg.1849) or fig|1526.33.peg.1849

6. 1 2 Ethanediol NAD plus oxidoreductase, EC 1.1.1.77
   NAD + 1,2-Ethanediol ⇌ NADH + H+ + Glycolaldehyde  (cytosol_0)
   Genes: fig|1526.33.peg.536

Genes: fig|1526.33.peg.2402, fig|1526.33.peg.46, fig|1526.33.peg.891, fig|1526.33.peg.890, fig|1526.33.peg.1288, fig|1526.33.peg.2111, fig|1526.33.peg.1849, fig|1526.33.peg.536